AGORA2 Staphylococcus epidermidis 528m: Terpenoid backbone biosynthesis
Organism: Staphylococcus epidermidis 528m
7 reactions and 4 genes.

1. geranylgeranyltranstransferase (GGTT), EC 2.5.1.81
   2-trans,6-trans,10-trans-geranylgeranyl diphosphate(3-) + Isopentenyl diphosphate => all-trans-Pentaprenyl diphosphate + Diphosphate  (cytosol)
   Genes: H701_RS12460 or H701_RS12450
   MetaNetX MNXR71442

2. trans-pentaprenyltranstransferase (PPTT), EC 2.5.1.90
   Isopentenyl diphosphate + all-trans-Pentaprenyl diphosphate => all-trans-Hexaprenyl diphosphate + Diphosphate  (cytosol)
   Genes: H701_RS12460 or H701_RS12450
   MetaNetX MNXR74519

3. trans-hexaprenyltranstransferase (HEXTT), EC 2.5.1.30
   all-trans-Hexaprenyl diphosphate + Isopentenyl diphosphate => all-trans-Heptaprenyl diphosphate + Diphosphate  (cytosol)
   Genes: H701_RS12460 and H701_RS12450
   MetaNetX MNXR69238

4. all-trans-Heptaprenyltransferase (HETT), EC 2.5.1.90
   all-trans-Heptaprenyl diphosphate + Isopentenyl diphosphate => all-trans-Octaprenyl diphosphate + Diphosphate  (cytosol)
   MetaNetX MNXR74518

5. 2-C-methyl-D-erythritol 4-phosphate cytidylyltransferase (MEPCT), EC 2.7.7.60
   2-C-methyl-D-erythritol 4-phosphate + CTP + proton => 4-(cytidine 5-diphospho)-2-C-methyl-D-erythritol + Diphosphate  (cytosol)
   Genes: H701_RS06050
   MetaNetX MNXR69431

6. 4-(cytidine 5-diphospho)-2-C-methyl-D-erythritol kinase (CDPMEK), EC 2.7.1.148
   4-(cytidine 5-diphospho)-2-C-methyl-D-erythritol + ATP => 2-phospho-4-(cytidine 5-diphospho)-2-C-methyl-D-erythritol + ADP + proton  (cytosol)
   Genes: H701_RS07905
   MetaNetX MNXR1102

7. prenyl transferase (PREN), EC 2.5.1.30
   Farnesyl diphosphate + 4 Isopentenyl diphosphate => all-trans-Heptaprenyl diphosphate + 4 Diphosphate  (cytosol)

Genes: H701_RS07905, H701_RS12460, H701_RS12450, H701_RS06050